Pathway: Glyoxylate and dicarboxylate metabolism - Burkholderia thailandensis E264
KEGG pathway bte00630
Organism: Burkholderia thailandensis E264 (Prokaryotes > Bacteria > Betaproteobacteria > Burkholderia)
Projected from a reference pathway through KEGG orthologs, so not all of it need apply to this organism.
Class: Metabolism > Carbohydrate metabolism

Glyoxylate cycle (module M00012, complete in this genome)
1) Acetyl-CoA + Oxaloacetate <=> Citrate. Citrate + CoA <=> Acetyl-CoA + H2O + Oxaloacetate (R00351, EC 2.3.3.1, 2.3.3.5). Catalysed by citrate synthase: BTH_I0753, gltA (BTH_II0665); 2-methylcitrate synthase: BTH_II2188.
2) Citrate <=> cis-Aconitate. Citrate <=> cis-Aconitate + H2O (R01325, EC 4.2.1.3). Catalysed by aconitate hydratase: acnA (BTH_II0654).
3) cis-Aconitate <=> Isocitrate. Isocitrate <=> cis-Aconitate + H2O (R01900, EC 4.2.1.3). Catalysed by aconitate hydratase: acnA.
4) Isocitrate => Glyoxylate. Isocitrate <=> Succinate + Glyoxylate (R00479, EC 4.1.3.1). Catalysed by isocitrate/methylisocitrate lyase: aceA (BTH_I1998).
5) Acetyl-CoA + Glyoxylate <=> (S)-Malate. (S)-Malate + CoA <=> Acetyl-CoA + H2O + Glyoxylate (R00472, EC 2.3.3.9). Catalysed by malate synthase: aceB (BTH_I1994), glcB (BTH_II2061).
6) (S)-Malate <=> Oxaloacetate. (S)-Malate + NAD+ <=> Oxaloacetate + NADH + H+ (R00342, EC 1.1.1.37). Catalysed by malate dehydrogenase: BTH_II0658, BTH_II1617.

Further reactions
Acetyl-CoA => Acetoacetyl-CoA. 2 Acetyl-CoA <=> CoA + Acetoacetyl-CoA (R00238, EC 2.3.1.9). Catalysed by acetyl-CoA C-acetyltransferase: BTH_I0061, BTH_I0344, BTH_I2256, BTH_I2261.
Acetoacetyl-CoA => (R)-3-Hydroxybutanoyl-CoA. (R)-3-Hydroxybutanoyl-CoA + NADP+ <=> Acetoacetyl-CoA + NADPH + H+ (R01977, EC 1.1.1.36). Catalysed by acetoacetyl-CoA reductase: BTH_I2257, BTH_II0461.
2-Phosphoglycolate => Glycolate. 2-Phosphoglycolate + H2O <=> Glycolate + Orthophosphate (R01334, EC 3.1.3.18). Catalysed by phosphoglycolate phosphatase: BTH_I1709, gph-2 (BTH_I2908), BTH_II1098.
Glycolate + Oxygen <=> Glyoxylate + Hydrogen peroxide (R00475, EC 1.1.3.15). Catalysed by glycolate dehydrogenase FAD-linked subunit: BTH_I1291; glycolate dehydrogenase FAD-binding subunit: BTH_I1290; glycolate dehydrogenase iron-sulfur subunit: BTH_I1289.
Hydrogen peroxide => Oxygen. 2 Hydrogen peroxide <=> Oxygen + 2 H2O (R00009, EC 1.11.1.6). Catalysed by catalase: BTH_I0072.
Glyoxylate + L-Glutamate => 2-Oxoglutarate + Glycine. Glycine + 2-Oxoglutarate <=> Glyoxylate + L-Glutamate (R00372, EC 2.6.1.-). Catalysed by 2-aminoadipate transaminase: BTH_I0951, BTH_II0896.
Glyoxylate => Glycine. L-Alanine + Glyoxylate <=> Pyruvate + Glycine (R00369, EC 2.6.1.-). Catalysed by 2-aminoadipate transaminase: BTH_I0951, BTH_II0896.
Glycine => L-Serine. 5,10-Methylenetetrahydrofolate + Glycine + H2O <=> Tetrahydrofolate + L-Serine (R00945, EC 2.1.2.1). Catalysed by glycine hydroxymethyltransferase: BTH_I1379, glyA (BTH_II1868).
Hydroxypyruvate => D-Glycerate. D-Glycerate + NAD+ <=> Hydroxypyruvate + NADH + H+ (R01388, EC 1.1.1.81). Catalysed by glyoxylate/hydroxypyruvate/2-ketogluconate reductase: BTH_I1700, tkrA (BTH_I2298); glyoxylate/hydroxypyruvate reductase: BTH_I0314.
Hydroxypyruvate => D-Glycerate. D-Glycerate + NADP+ <=> Hydroxypyruvate + NADPH + H+ (R01392, EC 1.1.1.79, 1.1.1.81). Catalysed by glyoxylate/hydroxypyruvate/2-ketogluconate reductase: BTH_I1700, tkrA; glyoxylate/hydroxypyruvate reductase: BTH_I0314.
Glycine => Ammonia. Glycine + Tetrahydrofolate + NAD+ <=> 5,10-Methylenetetrahydrofolate + Ammonia + CO2 + NADH + H+ (R01221, EC 1.4.1.27). Catalysed by glycine cleavage system P protein (glycine dehydrogenase): gcvP (BTH_I3253); dihydrolipoyl dehydrogenase: BTH_I1866, lpdA-1 (BTH_I2554), lpdA-2 (BTH_II2301); glycine cleavage system T protein (aminomethyltransferase): BTH_I3255; glycine cleavage system H protein: gcvH (BTH_I3254).
Glyoxylate => 2-Hydroxy-3-oxopropanoate. 2 Glyoxylate <=> 2-Hydroxy-3-oxopropanoate + CO2 (R00013, EC 4.1.1.47). Catalysed by tartronate-semialdehyde synthase: gcl (BTH_I2173).
Oxalate => Formate. Oxalate <=> Formate + CO2 (R00522, EC 4.1.1.2). Catalysed by oxalate decarboxylase: BTH_II1426.
Formate <=> CO2. Formate + NAD+ <=> H+ + CO2 + NADH (R00519, EC 1.17.1.9). Catalysed by formate dehydrogenase major subunit: BTH_I1622, BTH_II0707; formate dehydrogenase iron-sulfur subunit: BTH_I1623, fdxH (BTH_II0708); formate dehydrogenase subunit delta: BTH_I1621; formate dehydrogenase subunit gamma: BTH_I1624, BTH_II0709.
Glycolate <=> Glyoxylate. Glycolate + NADP+ <=> Glyoxylate + NADPH + H+ (R00465, EC 1.1.1.79). Catalysed by glyoxylate/hydroxypyruvate/2-ketogluconate reductase: BTH_I1700, tkrA; glyoxylate/hydroxypyruvate reductase: BTH_I0314.
Glycolate => Glyoxylate. Glycolate + Acceptor <=> Glyoxylate + Reduced acceptor (R00476, EC 1.1.99.14). Catalysed by glycolate dehydrogenase FAD-linked subunit: BTH_I1291; glycolate dehydrogenase FAD-binding subunit: BTH_I1290; glycolate dehydrogenase iron-sulfur subunit: BTH_I1289.
L-Glutamate => L-Glutamine. ATP + L-Glutamate + Ammonia <=> ADP + Orthophosphate + L-Glutamine (R00253, EC 6.3.1.2). Catalysed by glutamine synthetase: BTH_I1828, glnA (BTH_I1844), BTH_II1946.
Hydroxypyruvate <=> 2-Hydroxy-3-oxopropanoate (R01394, EC 5.3.1.22). Catalysed by hydroxypyruvate isomerase: hyi (BTH_I2172).
D-Glycerate <=> 2-Hydroxy-3-oxopropanoate. D-Glycerate + NAD+ <=> 2-Hydroxy-3-oxopropanoate + NADH + H+ (R01745, EC 1.1.1.60). Catalysed by 2-hydroxy-3-oxopropionate reductase: BTH_I2171.
D-Glycerate <=> 2-Hydroxy-3-oxopropanoate. D-Glycerate + NADP+ <=> 2-Hydroxy-3-oxopropanoate + NADPH + H+ (R01747, EC 1.1.1.60). Catalysed by 2-hydroxy-3-oxopropionate reductase: BTH_I2171.
D-Glycerate => 2-Phospho-D-glycerate. D-Glycerate + ATP <=> 2-Phospho-D-glycerate + ADP (R08572, EC 2.7.1.165). Catalysed by glycerate 2-kinase: BTH_I2117, BTH_II0201.
Acetate => Acetyl-CoA. ATP + Acetate + CoA <=> AMP + Diphosphate + Acetyl-CoA (R00235, EC 6.2.1.1). Catalysed by acetyl-CoA synthetase: BTH_I2753, BTH_II0927, BTH_II1802, acsA (BTH_II2017).
4-Hydroxy-2-oxoglutarate <=> Pyruvate + Glyoxylate (R00470, EC 4.1.3.42). Catalysed by 2-dehydro-3-deoxyphosphogluconate aldolase / (4S)-4-hydroxy-2-oxoglutarate aldolase: BTH_I1218.
N-Formylderivatives => Formate. N-Formyl-L-glutamate + H2O <=> Formate + L-Glutamate (R00525, EC 3.5.1.68). Catalysed by N-formylglutamate deformylase: hutG (BTH_I1826).
N-Formylderivatives => Formate. 10-Formyltetrahydrofolate + H2O <=> Formate + Tetrahydrofolate (R00944, EC 3.5.1.10). Catalysed by formyltetrahydrofolate deformylase: purU-1 (BTH_I0496), purU-2 (BTH_II1857).
N-Formylderivatives => Formate. L-Formylkynurenine + H2O <=> Formate + L-Kynurenine (R01959, EC 3.5.1.9). Catalysed by arylformamidase: BTH_I0711.
meso-Tartaric acid <=> 2-Hydroxy-3-oxosuccinate. meso-Tartaric acid + NAD+ <=> 2-Hydroxy-3-oxosuccinate + NADH + H+ (R02545, EC 1.1.1.93). Catalysed by tartrate dehydrogenase/decarboxylase / D-malate dehydrogenase: BTH_II0013.
(R,R)-Tartaric acid <=> 2-Hydroxy-3-oxosuccinate. (R,R)-Tartaric acid + NAD+ <=> 2-Hydroxy-3-oxosuccinate + NADH + H+ (R06180, EC 1.1.1.93). Catalysed by tartrate dehydrogenase/decarboxylase / D-malate dehydrogenase: BTH_II0013.

Compounds on the reference map, across all species
Oxygen; CO2; Ammonia; Pyruvate; Acetyl-CoA; L-Glutamate; 2-Oxoglutarate; Hydrogen peroxide; Acetate; Oxaloacetate; Glycine; Succinate; Glyoxylate; Formate; L-Glutamine; L-Serine; Succinyl-CoA; Propanoyl-CoA; Glycerone phosphate; Butanoyl-CoA; (S)-Malate; Citrate; Glycolate; Hydroxypyruvate; 3-Phospho-D-glycerate; Oxalate; D-Glycerate; Glycolaldehyde; Isocitrate; Oxalyl-CoA; Acetoacetyl-CoA; cis-Aconitate; meso-Tartaric acid; 2-Phospho-D-glycerate; (S)-Methylmalonyl-CoA; Formyl-CoA; Crotonoyl-CoA; Pentanoyl-CoA; (R,R)-Tartaric acid; Dihydroxyfumarate; 2-Phosphoglycolate; 4-Hydroxy-2-oxoglutarate; 2-Hydroxy-3-oxopropanoate; D-Ribulose 1,5-bisphosphate; (R)-Methylmalonyl-CoA; Ethylene glycol; Mesaconate; 3-Ethylmalate; 3-Oxalomalate; 3-Propylmalate; Formyl phosphate; 2-Hydroxy-3-oxoadipate; 2-Hydroxy-3-oxosuccinate; trans-2,3-Epoxysuccinate; (R)-3-Hydroxybutanoyl-CoA; L-threo-3-Methylaspartate; L-Malyl-CoA; L-erythro-3-Methylmalyl-CoA; 2-Methylfumaryl-CoA; N-Formylderivatives; (2S)-Ethylmalonyl-CoA; (2S)-Methylsuccinyl-CoA; (2R)-Ethylmalonyl-CoA; D-Ribulose 1-phosphate

Modules complete in this genome
Glyoxylate cycle (M00012)
Glycine cleavage system (M00621)

Related pathways
Glycolysis / Gluconeogenesis; Citrate cycle (TCA cycle); Pentose phosphate pathway; Ascorbate and aldarate metabolism; Fatty acid degradation; Purine metabolism; Alanine, aspartate and glutamate metabolism; Glycine, serine and threonine metabolism; Pyruvate metabolism; Carbon fixation by Calvin cycle; Vitamin B6 metabolism; Nitrogen metabolism
